One subsystem of A_putredinis (behzadk/ParaGEM), a genome-scale metabolic model of an organism or community that the file does not name: 9 reactions and 5 genes.
The model file names no subsystems; reactions are grouped by the subsystem or pathway that their identifiers have in BiGG, VMH, KEGG or MetaCyc, so a group may be only a fragment of its pathway.

- Chorismate + H+ + IMP + Phosphoenolpyruvate → CO2 + 2 Phosphate + Pyruvate + Futalosine in the cytosol. Futalosine synthase, no gene assigned.
- H2O + Futalosine → Hypoxanthine + De-hypoxanthine futalosine in the cytosol. Futalosine hydrolase (EC 3.2.2.26), no gene assigned.
- 2 S-Adenosyl-L-methionine + 2 Flavodoxin reduced + De-hypoxanthine futalosine → 2 5'-Deoxyadenosine + 2 Flavodoxin semi oxidized + 2 L-Methionine + Cyclic de-hypoxanthine futalosine in the cytosol. Dehypoxanthinylfutalosine cyclase, encoded by EDS02641_1 or EDS03230_1.
- Cyclic de-hypoxanthine futalosine → 1,4-Dihydroxy-2-naphthoate + D-Glyceraldehyde in the cytosol. 1,4-dihydroxy-6-naphthoate synthase, encoded by EDS02727_1.
- 4-Amino-5-hydroxymethyl-2-methylpyrimidine + CTP → 4-Amino-2-methyl-5-phosphomethylpyrimidine + CDP + H+ in the cytosol. Hydroxymethylpyrimidine kinase (CTP), encoded by EDS02510_1.
- 4-Amino-5-hydroxymethyl-2-methylpyrimidine + UTP → 4-Amino-2-methyl-5-phosphomethylpyrimidine + H+ + UDP in the cytosol. Hydroxymethylpyrimidine kinase (UTP), encoded by EDS02510_1.
- 4-Amino-5-hydroxymethyl-2-methylpyrimidine + GTP → 4-Amino-2-methyl-5-phosphomethylpyrimidine + GDP + H+ in the cytosol. Hydroxymethylpyrimidine kinase (GTP), encoded by EDS02510_1.
- FADH2 + H+ + 5,10-Methylenetetrahydrofolate → 5-Methyltetrahydrofolate + FAD in the cytosol. 5,10-methylenetetrahydrofolate reductase (FADH2) (EC 1.7.99.5), no gene assigned.
- D-4'-Phosphopantothenate + CTP + L-Cysteine → N-((R)-4-Phosphopantothenoyl)-L-cysteine + CDP + H+ + Phosphate in the cytosol. Phosphopantothenate-cysteine ligase (EC 6.3.2.5), encoded by EDS02863_1.

Genes: EDS02727_1, EDS02641_1, EDS03230_1, EDS02510_1, EDS02863_1

Subsystem: Vitamins and Cofactor Biosynthesis